Path2Models BMID000000141348: Primary bile acid biosynthesis
Organism: Stenotrophomonas maltophilia (strain K279a)
2 reactions and 2 genes.
The model assigns no subsystems; reactions are grouped by the KEGG pathway of their KEGG reaction, so a group may be only a fragment of its pathway. Arrows are two-way because the pipeline did not curate directions.

reaction | equation | compartment | EC | gene rule | PMID
Glycocholate amidohydrolase | glycocholate + H2O ⇌ glycine + cholate | intracellular | 3.5.1.24 | Smlt2151 or MetaCyc_GJE8_2092_MONOMER | -
Taurocholate amidohydrolase | H2O + Taurocholate ⇌ taurine + cholate | intracellular | 3.5.1.24 | Smlt2151 | -

Genes: Smlt2151, MetaCyc_GJE8_2092_MONOMER